A KEGG organism pathway
Organism: Candidatus Jettenia sp. (Prokaryotes > Bacteria > Planctomycetota > Jettenia)
Genes are placed on KEGG's reference pathway by orthology. The organism may not use every step.
Only part of this genome's gene assignments is listed here. (part 2 of 2)

Further reactions
  trans,trans-Farnesyl diphosphate <=> di-trans,poly-cis-Undecaprenyl diphosphate. trans,trans-Farnesyl diphosphate + 8 Isopentenyl diphosphate <=> di-trans,poly-cis-Undecaprenyl diphosphate + 8 Diphosphate (R06447, EC 2.5.1.31). Catalysed by undecaprenyl diphosphate synthase: L3J17_15355.
  trans,trans-Farnesyl diphosphate <=> all-trans-Octaprenyl diphosphate. trans,trans-Farnesyl diphosphate + 5 Isopentenyl diphosphate <=> all-trans-Octaprenyl diphosphate + 5 Diphosphate (R09248, EC 2.5.1.90). Catalysed by octaprenyl-diphosphate synthase: L3J17_06625.
  S-Farnesyl protein <=> Protein C-terminal S-farnesyl-L-cysteine. S-Farnesyl protein + H2O <=> Protein C-terminal S-farnesyl-L-cysteine + Peptide (R09845, EC 3.4.24.84). Catalysed by STE24 endopeptidase: L3J17_05555.
  Acyl-carrier protein + Malonyl-CoA <=> Malonyl-[acyl-carrier protein]. Malonyl-CoA + Acyl-carrier protein <=> CoA + Malonyl-[acyl-carrier protein] (R01626, EC 2.3.1.39). Catalysed by [acyl-carrier-protein] S-malonyltransferase: fabD (L3J17_09460).
  Acetyl-CoA <=> Malonyl-CoA. ATP + Acetyl-CoA + HCO3- <=> ADP + Orthophosphate + Malonyl-CoA (R00742, EC 6.4.1.2). Catalysed by acetyl-CoA carboxylase, biotin carboxylase subunit: accC (L3J17_02510); acetyl-CoA carboxylase carboxyl transferase subunit alpha: L3J17_04515; acetyl-CoA carboxylase carboxyl transferase subunit beta: accD (L3J17_11355); acetyl-CoA carboxylase biotin carboxyl carrier protein: accB (L3J17_02515).
  Acetaldehyde <=> Acetate. Acetaldehyde + NAD+ + H2O <=> Acetate + NADH + H+ (R00710, EC 1.2.1.3). Catalysed by aldehyde dehydrogenase (NAD+): L3J17_03645.
  Acetate <=> Acetyl-CoA. ATP + Acetate + CoA <=> AMP + Diphosphate + Acetyl-CoA (R00235, EC 6.2.1.1). Catalysed by acetyl-CoA synthetase: acsA (L3J17_03960).
  Malonyl-CoA <=> Dodecanoyl-[acyl-carrier protein]. Malonyl-CoA + Acetyl-CoA <=> Dodecanoyl-[acyl-carrier protein] (R11671). Catalysed by 3-oxoacyl-[acyl-carrier protein] reductase: fabG (L3J17_01445); [acyl-carrier-protein] S-malonyltransferase: fabD.
  L-Aspartate <=> Oxaloacetate. L-Aspartate + 2-Oxoglutarate <=> Oxaloacetate + L-Glutamate (R00355, EC 2.6.1.1). Catalysed by aspartate aminotransferase: L3J17_12755, L3J17_15650; aspartate aminotransferase: L3J17_14105.
  Oxaloacetate <=> Phosphoenolpyruvate. ATP + Oxaloacetate <=> ADP + Phosphoenolpyruvate + CO2 (R00341, EC 4.1.1.49). Catalysed by phosphoenolpyruvate carboxykinase (ATP): L3J17_03830.
  Pyruvate <=> Phosphoenolpyruvate. ATP + Pyruvate + H2O <=> AMP + Phosphoenolpyruvate + Orthophosphate (R00199, EC 2.7.9.2). Catalysed by pyruvate, water dikinase: ppsA (L3J17_15535).
  Pyruvate <=> Phosphoenolpyruvate. ATP + Pyruvate <=> ADP + Phosphoenolpyruvate (R00200, EC 2.7.1.40). Catalysed by pyruvate kinase: pyk (L3J17_10545).
  Pyruvate <=> Acetyl-CoA. Pyruvate + CoA + NAD+ <=> Acetyl-CoA + CO2 + NADH + H+ (R00209, EC 1.2.1.104). Catalysed by dihydrolipoyl dehydrogenase: lpdA.
  Pyruvate <=> Acetyl-CoA. 2 Reduced ferredoxin + Acetyl-CoA + CO2 + 2 H+ <=> 2 Oxidized ferredoxin + Pyruvate + CoA (R01196, EC 1.2.7.1, 1.2.7.11). Catalysed by pyruvate ferredoxin oxidoreductase alpha subunit: L3J17_05025, porA (L3J17_06220); pyruvate ferredoxin oxidoreductase beta subunit: L3J17_05020, L3J17_06225; pyruvate ferredoxin oxidoreductase delta subunit: L3J17_06215; pyruvate ferredoxin oxidoreductase gamma subunit: L3J17_05030, L3J17_06210; 2-oxoglutarate/2-oxoacid ferredoxin oxidoreductase subunit alpha: L3J17_04220, L3J17_04525, L3J17_08660; 2-oxoglutarate/2-oxoacid ferredoxin oxidoreductase subunit beta: L3J17_03230, L3J17_04215, L3J17_04520, L3J17_08665; pyruvate-ferredoxin/flavodoxin oxidoreductase: nifJ (L3J17_13780).
  4-Coumarate <=> 4-Hydroxystyrene. 4-Coumarate <=> 4-Hydroxystyrene + CO2 (R02952, EC 4.1.1.102). Catalysed by flavin prenyltransferase: L3J17_02855.
  L-Tyrosine <=> 3-(4-Hydroxyphenyl)pyruvate. L-Tyrosine + 2-Oxoglutarate <=> 3-(4-Hydroxyphenyl)pyruvate + L-Glutamate (R00734, EC 2.6.1.1, 2.6.1.9). Catalysed by aspartate aminotransferase: L3J17_12755, L3J17_15650; histidinol-phosphate aminotransferase: hisC; aspartate aminotransferase: L3J17_14105.
  Dimethylallyl diphosphate <=> tRNA containing 6-isopentenyladenosine. Dimethylallyl diphosphate + tRNA adenine <=> Diphosphate + tRNA containing 6-isopentenyladenosine (R01122, EC 2.5.1.75). Catalysed by tRNA dimethylallyltransferase: miaA (L3J17_05880).
  Chorismate <=> 3-[(1-Carboxyvinyl)oxy]benzoate. Chorismate <=> 3-[(1-Carboxyvinyl)oxy]benzoate + H2O (R10666, EC 4.2.1.151). Catalysed by chorismate dehydratase: L3J17_16410.
  3-[(1-Carboxyvinyl)oxy]benzoate <=> 6-Amino-6-deoxyfutalosine. S-Adenosyl-L-methionine + 3-[(1-Carboxyvinyl)oxy]benzoate + H2O <=> 6-Amino-6-deoxyfutalosine + L-Methionine + HCO3- (R10667, EC 2.5.1.120). Catalysed by aminodeoxyfutalosine synthase: mqnE (L3J17_07190).
  Dehypoxanthine futalosine <=> Cyclic dehypoxanthine futalosine. Dehypoxanthine futalosine + S-Adenosyl-L-methionine <=> Cyclic dehypoxanthine futalosine + 5'-Deoxyadenosine + L-Methionine (R08588, EC 1.21.98.1). Catalysed by cyclic dehypoxanthinyl futalosine synthase: mqnC (L3J17_16405).
  Cyclic dehypoxanthine futalosine <=> 1,4-Dihydroxy-6-naphthoate. Cyclic dehypoxanthine futalosine <=> 1,4-Dihydroxy-6-naphthoate + Glycerone (R08589, EC 4.1.99.29). Catalysed by 5,8-dihydroxy-2-naphthoate synthase: L3J17_15790.
  6-Amino-6-deoxyfutalosine <=> Futalosine. 6-Amino-6-deoxyfutalosine + H2O <=> Futalosine + Ammonia (R10695, EC 3.5.4.40). Catalysed by aminodeoxyfutalosine deaminase: L3J17_03990.
  Futalosine <=> Dehypoxanthine futalosine. Futalosine + H2O <=> Dehypoxanthine futalosine + Hypoxanthine (R08587, EC 3.2.2.26). Catalysed by futalosine hydrolase: mqnB (L3J17_15785).
  (S)-2-Acetolactate <=> (R)-Acetoin. (S)-2-Acetolactate <=> (R)-Acetoin + CO2 (R02948, EC 4.1.1.5). Catalysed by acetolactate decarboxylase: budA (L3J17_14260).
  2-Oxoglutarate <=> Succinyl-CoA. 2 Reduced ferredoxin + Succinyl-CoA + CO2 + 2 H+ <=> 2 Oxidized ferredoxin + 2-Oxoglutarate + CoA (R01197, EC 1.2.7.11, 1.2.7.3). Catalysed by 2-oxoglutarate/2-oxoacid ferredoxin oxidoreductase subunit alpha: L3J17_04220, L3J17_04525, L3J17_08660; 2-oxoglutarate/2-oxoacid ferredoxin oxidoreductase subunit beta: L3J17_03230, L3J17_04215, L3J17_04520, L3J17_08665; 2-oxoglutarate ferredoxin oxidoreductase subunit delta: L3J17_04225, L3J17_04530; 2-oxoglutarate ferredoxin oxidoreductase subunit gamma: L3J17_04205.
  2-Oxoglutarate <=> Succinyl-CoA. 2-Oxoglutarate + CoA + NAD+ <=> Succinyl-CoA + CO2 + NADH + H+ (R08549, EC 1.2.1.105). Catalysed by dihydrolipoyl dehydrogenase: lpdA.
  L-Glutamate <=> 2-Oxoglutarate. 2 L-Glutamate + NADP+ <=> L-Glutamine + 2-Oxoglutarate + NADPH + H+ (R00114, EC 1.4.1.13). Catalysed by glutamate synthase (NADPH) small chain: L3J17_03315, L3J17_08140, L3J17_10610.
  L-Glutamate <=> L-Glutamyl 5-phosphate. ATP + L-Glutamate <=> ADP + L-Glutamyl 5-phosphate (R00239, EC 2.7.2.11). Catalysed by glutamate 5-kinase: proB (L3J17_05080).
  L-Glutamate <=> N-Acetyl-L-glutamate. Acetyl-CoA + L-Glutamate <=> CoA + N-Acetyl-L-glutamate (R00259, EC 2.3.1.1). Catalysed by amino-acid N-acetyltransferase: L3J17_08870; glutamate N-acetyltransferase / amino-acid N-acetyltransferase: argJ (L3J17_11775).
  N-Acetyl-L-glutamate <=> N-Acetyl-L-glutamate 5-phosphate. ATP + N-Acetyl-L-glutamate <=> ADP + N-Acetyl-L-glutamate 5-phosphate (R02649, EC 2.7.2.8). Catalysed by acetylglutamate kinase: argB (L3J17_04975).
  Uroporphyrinogen I <=> Coproporphyrinogen I. Uroporphyrinogen I <=> Coproporphyrinogen I + 4 CO2 (R04972, EC 4.1.1.37). Catalysed by uroporphyrinogen decarboxylase: L3J17_14540.
  3-Phospho-D-glycerate <=> 3-Phospho-D-glyceroyl phosphate. ATP + 3-Phospho-D-glycerate <=> ADP + 3-Phospho-D-glyceroyl phosphate (R01512, EC 2.7.2.3). Catalysed by phosphoglycerate kinase: L3J17_11365.
  3-Phospho-D-glycerate <=> 3-Phosphonooxypyruvate. 3-Phospho-D-glycerate + NAD+ <=> 3-Phosphonooxypyruvate + NADH + H+ (R01513, EC 1.1.1.95). Catalysed by D-3-phosphoglycerate dehydrogenase / 2-oxoglutarate reductase: L3J17_06990, serA (L3J17_10345).
  2-(2'-Methylthio)ethylmalic acid <=> 3-(2'-Methylthio)ethylmalic acid (R08620, EC 4.2.1.170). Catalysed by 3-isopropylmalate/(R)-2-methylmalate dehydratase large subunit: leuC.
  2-Oxo-5-methylthiopentanoic acid <=> Homomethionine. 2-Oxo-5-methylthiopentanoic acid + L-Amino acid <=> Homomethionine + 2-Oxo acid (R08622, EC 2.6.1.-). Catalysed by branched-chain amino acid aminotransferase: ilvE, pabC.
  2-Phospho-D-glycerate <=> Phosphoenolpyruvate. 2-Phospho-D-glycerate <=> Phosphoenolpyruvate + H2O (R00658, EC 4.2.1.11). Catalysed by enolase 1/2/3: eno (L3J17_02925).
  2-Phospho-D-glycerate <=> 3-Phospho-D-glycerate (R01518, EC 5.4.2.12). Catalysed by 2,3-bisphosphoglycerate-independent phosphoglycerate mutase: L3J17_09155, L3J17_13290.
  Ammonia <=> Carbamoyl phosphate. ATP + Ammonia + HCO3- <=> ADP + Carbamoyl phosphate + H2O (R00150, EC 2.7.2.2). Catalysed by carbamate kinase: arcC (L3J17_14335).
  Ammonia <=> L-Glutamine. L-Glutamine + H2O <=> L-Glutamate + Ammonia (R00256, EC 3.5.1.2, 6.3.5.5). Catalysed by carbamoyl-phosphate synthase large subunit: carB; carbamoyl-phosphate synthase small subunit: carA; phosphoribosylformylglycinamidine synthase subunit PurQ / glutaminase: purQ (L3J17_04500).
  L-Proline <=> (S)-1-Pyrroline-5-carboxylate. L-Proline + NAD+ <=> (S)-1-Pyrroline-5-carboxylate + NADH + H+ (R01248, EC 1.5.1.2). Catalysed by pyrroline-5-carboxylate reductase: proC (L3J17_15845).
  L-Proline <=> (S)-1-Pyrroline-5-carboxylate. L-Proline + NADP+ <=> (S)-1-Pyrroline-5-carboxylate + NADPH + H+ (R01251, EC 1.5.1.2). Catalysed by pyrroline-5-carboxylate reductase: proC.
  ADP <=> ATP. ATP + H2O <=> ADP + Orthophosphate (R00086, EC 3.6.1.15). Catalysed by nucleoside-triphosphatase: L3J17_05345.
  Links D-Glyceraldehyde and D-Glycerate. D-Glyceraldehyde + NAD+ + H2O <=> D-Glycerate + NADH + H+ (R01752, EC 1.2.1.3). Catalysed by aldehyde dehydrogenase (NAD+): L3J17_03645.
  CDP-diacylglycerol <=> Phosphatidylserine. CDP-diacylglycerol + L-Serine <=> CMP + Phosphatidylserine (R01800, EC 2.7.8.8). Catalysed by CDP-diacylglycerol---serine O-phosphatidyltransferase: pssA (L3J17_15960).
  Phosphatidylserine <=> Phosphatidylethanolamine. Phosphatidylserine <=> Phosphatidylethanolamine + CO2 (R02055, EC 4.1.1.65). Catalysed by phosphatidylserine decarboxylase: L3J17_02900.
  Phosphatidate <=> CDP-diacylglycerol. CTP + Phosphatidate <=> Diphosphate + CDP-diacylglycerol (R01799, EC 2.7.7.41). Catalysed by phosphatidate cytidylyltransferase: L3J17_15360.
  Phosphatidate <=> 1-Acyl-sn-glycerol 3-phosphate. Phosphatidate + CoA <=> 1-Acyl-sn-glycerol 3-phosphate + Acyl-CoA (R02241, EC 2.3.1.51). Catalysed by 1-acyl-sn-glycerol-3-phosphate acyltransferase: L3J17_00965, L3J17_05150.
  Phosphatidylethanolamine <=> Phosphatidyl-N-methylethanolamine. S-Adenosyl-L-methionine + Phosphatidylethanolamine <=> S-Adenosyl-L-homocysteine + Phosphatidyl-N-methylethanolamine (R02056, EC 2.1.1.17). Catalysed by phosphatidylethanolamine/phosphatidyl-N-methylethanolamine N-methyltransferase: L3J17_01165.
  Phosphatidyl-N-methylethanolamine <=> Phosphatidyl-N-dimethylethanolamine. S-Adenosyl-L-methionine + Phosphatidyl-N-methylethanolamine <=> S-Adenosyl-L-homocysteine + Phosphatidyl-N-dimethylethanolamine (R03424, EC 2.1.1.71). Catalysed by phosphatidylethanolamine/phosphatidyl-N-methylethanolamine N-methyltransferase: L3J17_01165.
  Phosphatidyl-N-dimethylethanolamine <=> Phosphatidylcholine. S-Adenosyl-L-methionine + Phosphatidyl-N-dimethylethanolamine <=> S-Adenosyl-L-homocysteine + Phosphatidylcholine (R01320, EC 2.1.1.71). Catalysed by phosphatidylethanolamine/phosphatidyl-N-methylethanolamine N-methyltransferase: L3J17_01165.
  ADP <=> ATP. ATP + NDP <=> ADP + Nucleoside triphosphate (R00331, EC 2.7.4.6). Catalysed by nucleoside-diphosphate kinase: ndk (L3J17_07310).
  L-Glutamate 5-semialdehyde <=> L-Glutamyl 5-phosphate. L-Glutamate 5-semialdehyde + Orthophosphate + NADP+ <=> L-Glutamyl 5-phosphate + NADPH + H+ (R03313, EC 1.2.1.41). Catalysed by glutamate-5-semialdehyde dehydrogenase: L3J17_02935.
  N-Acetyl-L-glutamate 5-semialdehyde <=> N-Acetyl-L-glutamate 5-phosphate. N-Acetyl-L-glutamate 5-semialdehyde + Orthophosphate + NADP+ <=> N-Acetyl-L-glutamate 5-phosphate + NADPH + H+ (R03443, EC 1.2.1.38). Catalysed by N-acetyl-gamma-glutamyl-phosphate reductase: argC (L3J17_12965).
  S-Adenosylmethioninamine + Putrescine <=> Spermidine. S-Adenosylmethioninamine + Putrescine <=> 5'-Methylthioadenosine + Spermidine (R01920, EC 2.5.1.16). Catalysed by spermidine synthase: speE (L3J17_02130).
  sn-Glycerol 3-phosphate <=> Glycerone phosphate. sn-Glycerol 3-phosphate + NAD+ <=> Glycerone phosphate + NADH + H+ (R00842, EC 1.1.1.94). Catalysed by glycerol-3-phosphate dehydrogenase (NAD(P)+): L3J17_05480.
  sn-Glycerol 3-phosphate <=> Glycerone phosphate. sn-Glycerol 3-phosphate + NADP+ <=> Glycerone phosphate + NADPH + H+ (R00844, EC 1.1.1.94). Catalysed by glycerol-3-phosphate dehydrogenase (NAD(P)+): L3J17_05480.
  sn-Glycerol 3-phosphate <=> 1-Acyl-sn-glycerol 3-phosphate. Acyl phosphate + sn-Glycerol 3-phosphate <=> 1-Acyl-sn-glycerol 3-phosphate + Orthophosphate (R12241, EC 2.3.1.275). Catalysed by acyl phosphate:glycerol-3-phosphate acyltransferase: plsY (L3J17_06610).
  D-Ribulose 5-phosphate <=> D-Xylulose 5-phosphate (R01529, EC 5.1.3.1). Catalysed by ribulose-phosphate 3-epimerase: rpe (L3J17_11360).
  2-Polyprenyl-6-methoxy-1,4-benzoquinone <=> 2-Polyprenyl-3-methyl-6-methoxy-1,4-benzoquinone. 2-Polyprenyl-6-methoxy-1,4-benzoquinone + S-Adenosyl-L-methionine <=> 2-Polyprenyl-3-methyl-6-methoxy-1,4-benzoquinone + S-Adenosyl-L-homocysteine (R08774). Catalysed by demethylmenaquinone methyltransferase / 2-methoxy-6-polyprenyl-1,4-benzoquinol methylase: ubiE.
  D-Fructose 6-phosphate <=> D-Fructose 1,6-bisphosphate. ATP + D-Fructose 6-phosphate <=> ADP + D-Fructose 1,6-bisphosphate (R00756, EC 2.7.1.11). Catalysed by 6-phosphofructokinase 2: L3J17_15500; ATP-dependent phosphofructokinase / diphosphate-dependent phosphofructokinase: L3J17_09890.
  D-Fructose 1,6-bisphosphate <=> Glycerone phosphate + D-Glyceraldehyde 3-phosphate (R01068, EC 4.1.2.13). Catalysed by fructose-bisphosphate aldolase, class II: L3J17_08185; fructose-bisphosphate aldolase, class I: L3J17_08695.
  D-Glyceraldehyde 3-phosphate <=> Glycerone phosphate (R01015, EC 5.3.1.1). Catalysed by triosephosphate isomerase (TIM): tpiA (L3J17_01280).
  D-Glyceraldehyde 3-phosphate <=> 3-Phospho-D-glyceroyl phosphate. D-Glyceraldehyde 3-phosphate + Orthophosphate + NAD+ <=> 3-Phospho-D-glyceroyl phosphate + NADH + H+ (R01061, EC 1.2.1.12). Catalysed by glyceraldehyde 3-phosphate dehydrogenase (phosphorylating): gap (L3J17_11370), gap (L3J17_15530).
  D-Glyceraldehyde 3-phosphate + D-Fructose 6-phosphate <=> D-Erythrose 4-phosphate + D-Xylulose 5-phosphate. D-Fructose 6-phosphate + D-Glyceraldehyde 3-phosphate <=> D-Erythrose 4-phosphate + D-Xylulose 5-phosphate (R01067, EC 2.2.1.1). Catalysed by transketolase: tkt (L3J17_01630), L3J17_06525, L3J17_06530.
  D-Glyceraldehyde 3-phosphate + Sedoheptulose 7-phosphate <=> D-Xylulose 5-phosphate + D-Ribose 5-phosphate. Sedoheptulose 7-phosphate + D-Glyceraldehyde 3-phosphate <=> D-Ribose 5-phosphate + D-Xylulose 5-phosphate (R01641, EC 2.2.1.1). Catalysed by transketolase: tkt, L3J17_06525, L3J17_06530.
  D-Ribose 5-phosphate <=> 5-Phospho-alpha-D-ribose 1-diphosphate. ATP + D-Ribose 5-phosphate <=> AMP + 5-Phospho-alpha-D-ribose 1-diphosphate (R01049, EC 2.7.6.1). Catalysed by ribose-phosphate pyrophosphokinase: prs (L3J17_05355), prs (L3J17_05365), L3J17_10420.
  D-Ribose 5-phosphate <=> D-Ribulose 5-phosphate (R01056, EC 5.3.1.6). Catalysed by ribose 5-phosphate isomerase B: rpiB (L3J17_10005), rpiB (L3J17_10145).
  D-Glyceraldehyde 3-phosphate + Sedoheptulose 7-phosphate <=> D-Erythrose 4-phosphate + D-Fructose 6-phosphate. Sedoheptulose 7-phosphate + D-Glyceraldehyde 3-phosphate <=> D-Erythrose 4-phosphate + D-Fructose 6-phosphate (R08575, EC 2.2.1.2). Catalysed by transaldolase: fsa (L3J17_16320); transaldolase / glucose-6-phosphate isomerase: L3J17_01625.
  D-Fructose 6-phosphate <=> D-Fructose 1,6-bisphosphate. D-Fructose 1,6-bisphosphate + H2O <=> D-Fructose 6-phosphate + Orthophosphate (R00762, EC 3.1.3.11). Catalysed by fructose-1,6-bisphosphatase I: fbp (L3J17_08190).
  D-Fructose 6-phosphate <=> D-Fructose 1,6-bisphosphate. Diphosphate + D-Fructose 6-phosphate <=> Orthophosphate + D-Fructose 1,6-bisphosphate (R00764, EC 2.7.1.90). Catalysed by ATP-dependent phosphofructokinase / diphosphate-dependent phosphofructokinase: L3J17_09890.
  2-Oxoadipate <=> Glutaryl-CoA. 2-Oxoadipate + CoA + NAD+ <=> Glutaryl-CoA + CO2 + NADH + H+ (R01933, EC 1.2.1.-). Catalysed by dihydrolipoyl dehydrogenase: lpdA.
  Indole <=> L-Tryptophan. L-Serine + Indole <=> L-Tryptophan + H2O (R00674, EC 4.2.1.20). Catalysed by tryptophan synthase alpha chain: trpA; tryptophan synthase beta chain: trpB.
  S-Adenosyl-L-methionine <=> S-Adenosylmethioninamine. S-Adenosyl-L-methionine + H+ <=> S-Adenosylmethioninamine + CO2 (R00178, EC 4.1.1.50). Catalysed by S-adenosylmethionine decarboxylase: speD (L3J17_02135).
  L-Arginine <=> Agmatine. L-Arginine <=> Agmatine + CO2 (R00566, EC 4.1.1.19). Catalysed by arginine decarboxylase: L3J17_11765; arginine decarboxylase: L3J17_11770.
  Agmatine <=> Putrescine. Agmatine + H2O <=> Putrescine + Urea (R01157, EC 3.5.3.11). Catalysed by agmatinase: speB (L3J17_03285).
  N1-(3-Aminopropyl)agmatine <=> Spermidine. N1-(3-Aminopropyl)agmatine + H2O <=> Spermidine + Urea (R10347, EC 3.5.3.24). Catalysed by N1-aminopropylagmatine ureohydrolase: speB.
  Prephenate <=> 3-(4-Hydroxyphenyl)pyruvate. Prephenate + NAD+ <=> 3-(4-Hydroxyphenyl)pyruvate + CO2 + NADH + H+ (R01728, EC 1.3.1.12). Catalysed by prephenate dehydrogenase: L3J17_04510.
  Isocitrate <=> Oxalosuccinate. Isocitrate + NADP+ <=> Oxalosuccinate + NADPH + H+ (R01899, EC 1.1.1.42). Catalysed by isocitrate dehydrogenase: icd (L3J17_13625).
  Oxalosuccinate <=> 2-Oxoglutarate. Oxalosuccinate <=> 2-Oxoglutarate + CO2 (R00268, EC 1.1.1.42). Catalysed by isocitrate dehydrogenase: icd.
  (S)-Malate <=> Fumarate. (S)-Malate <=> Fumarate + H2O (R01082, EC 4.2.1.2). Catalysed by fumarate hydratase subunit alpha: L3J17_13280; fumarate hydratase subunit beta: L3J17_13285.
  alpha-D-Glucose 6-phosphate <=> beta-D-Glucose 6-phosphate (R02739, EC 5.3.1.9). Catalysed by transaldolase / glucose-6-phosphate isomerase: L3J17_01625.
  beta-D-Glucose 6-phosphate <=> D-Glucono-1,5-lactone 6-phosphate. beta-D-Glucose 6-phosphate + NADP+ <=> D-Glucono-1,5-lactone 6-phosphate + NADPH + H+ (R02736, EC 1.1.1.363, 1.1.1.49). Catalysed by glucose-6-phosphate 1-dehydrogenase: zwf (L3J17_10015).
  D-Glucono-1,5-lactone 6-phosphate <=> 6-Phospho-D-gluconate. D-Glucono-1,5-lactone 6-phosphate + H2O <=> 6-Phospho-D-gluconate (R02035, EC 3.1.1.31). Catalysed by 6-phosphogluconolactonase: pgl (L3J17_10020).
  6-Phospho-D-gluconate <=> D-Ribulose 5-phosphate. 6-Phospho-D-gluconate + NADP+ <=> D-Ribulose 5-phosphate + CO2 + NADPH + H+ (R01528, EC 1.1.1.44). Catalysed by 6-phosphogluconate dehydrogenase: gnd (L3J17_10010).
  6-Phospho-D-gluconate <=> D-Ribulose 5-phosphate. 6-Phospho-D-gluconate + NAD+ <=> D-Ribulose 5-phosphate + CO2 + NADH + H+ (R10221, EC 1.1.1.343). Catalysed by 6-phosphogluconate dehydrogenase: gnd.
  beta-D-Glucose 6-phosphate <=> D-Glucono-1,5-lactone 6-phosphate. beta-D-Glucose 6-phosphate + NAD+ <=> D-Glucono-1,5-lactone 6-phosphate + NADH + H+ (R10907, EC 1.1.1.363). Catalysed by glucose-6-phosphate 1-dehydrogenase: zwf.
  alpha-D-Glucose 6-phosphate <=> beta-D-Fructose 6-phosphate (R02740, EC 5.3.1.9). Catalysed by transaldolase / glucose-6-phosphate isomerase: L3J17_01625.
  alpha-D-Glucose 6-phosphate <=> D-Fructose 6-phosphate (R13199, EC 5.3.1.9). Catalysed by transaldolase / glucose-6-phosphate isomerase: L3J17_01625.
  D-Glucose 6-phosphate <=> D-Glucose. ATP + D-Glucose <=> ADP + D-Glucose 6-phosphate (R00299, EC 2.7.1.2). Catalysed by glucokinase: L3J17_05035.
  D-Glucose 6-phosphate <=> D-Fructose 6-phosphate (R00771, EC 5.3.1.9). Catalysed by transaldolase / glucose-6-phosphate isomerase: L3J17_01625.
  1D-myo-Inositol 3-phosphate <=> myo-Inositol. 1D-myo-Inositol 3-phosphate + H2O <=> myo-Inositol + Orthophosphate (R01187, EC 3.1.3.25). Catalysed by myo-inositol-1(or 4)-monophosphatase: L3J17_15975.
  Starch <=> D-Glucose 1-phosphate. Starch + Orthophosphate <=> Amylose + D-Glucose 1-phosphate (R02111, EC 2.4.1.1). Catalysed by glycogen phosphorylase: glgP (L3J17_01805); 4-alpha-glucanotransferase: malQ (L3J17_12820).
  Starch <=> Maltose + Dextrin. Starch <=> Dextrin + Maltose (R02112, EC 3.2.1.1). Catalysed by maltose alpha-D-glucosyltransferase / alpha-amylase: treS (L3J17_00295).
  Maltodextrin <=> Maltose. Maltodextrin + H2O <=> Maltose (R11262, EC 3.2.1.1). Catalysed by maltose alpha-D-glucosyltransferase / alpha-amylase: treS.
  Succinate <=> Succinyl-CoA. ATP + Succinate + CoA <=> ADP + Orthophosphate + Succinyl-CoA (R00405, EC 6.2.1.5). Catalysed by succinyl-CoA synthetase alpha subunit: sucD (L3J17_04535); succinyl-CoA synthetase beta subunit: sucC (L3J17_04540).
  Succinate <=> Fumarate. Quinone + Succinate <=> Hydroquinone + Fumarate (R02164, EC 1.3.5.1). Catalysed by succinate dehydrogenase flavoprotein subunit: L3J17_13595; succinate dehydrogenase iron-sulfur subunit: L3J17_15175; succinate dehydrogenase cytochrome b subunit: sdhC (L3J17_13605).
  Aminofructose 6-phosphate <=> Iminoerythrose 4-phosphate. Aminofructose 6-phosphate + D-Ribose 5-phosphate <=> Iminoerythrose 4-phosphate + Sedoheptulose 7-phosphate (R06590, EC 2.2.1.1). Catalysed by transketolase: tkt, L3J17_06525, L3J17_06530.
  AMP <=> ADP. ATP + AMP <=> 2 ADP (R00127, EC 2.7.4.3). Catalysed by adenylate kinase: L3J17_16195.
  IMP <=> 1-(5'-Phosphoribosyl)-5-formamido-4-imidazolecarboxamide. IMP + H2O <=> 1-(5'-Phosphoribosyl)-5-formamido-4-imidazolecarboxamide (R01127, EC 3.5.4.10). Catalysed by phosphoribosylaminoimidazolecarboxamide formyltransferase / IMP cyclohydrolase: purH (L3J17_03425).
  IMP <=> Xanthosine 5'-phosphate. IMP + NAD+ + H2O <=> Xanthosine 5'-phosphate + NADH + H+ (R01130, EC 1.1.1.205). Catalysed by IMP dehydrogenase: guaB (L3J17_15340).
  Xanthosine 5'-phosphate <=> Xanthine. Xanthosine 5'-phosphate + Diphosphate <=> Xanthine + 5-Phospho-alpha-D-ribose 1-diphosphate (R02142, EC 2.4.2.8). Catalysed by hypoxanthine phosphoribosyltransferase: hpt (L3J17_03250).
  Xanthosine 5'-phosphate <=> Xanthosine. Xanthosine 5'-phosphate + H2O <=> Xanthosine + Orthophosphate (R02719, EC 3.1.3.5). Catalysed by 5'/3'-nucleotidase: surE (L3J17_06540).
  L-Asparagine <=> L-Aspartate. L-Asparagine + H2O <=> L-Aspartate + Ammonia (R00485, EC 3.5.1.1). Catalysed by L-asparaginase / beta-aspartyl-peptidase: L3J17_06970.
  Sulfate <=> Adenylyl sulfate. ATP + Sulfate <=> Diphosphate + Adenylyl sulfate (R00529, EC 2.7.7.4). Catalysed by sulfate adenylyltransferase: sat (L3J17_12735).
  L-Asparagine <=> L-Aspartate. ATP + L-Aspartate + L-Glutamine + H2O <=> AMP + Diphosphate + L-Asparagine + L-Glutamate (R00578, EC 6.3.5.4). Catalysed by asparagine synthase (glutamine-hydrolysing): L3J17_01510, asnB (L3J17_07400), asnB (L3J17_11335), L3J17_12850, L3J17_15315.
  5-Phosphoribosylamine <=> 5-Phospho-alpha-D-ribose 1-diphosphate. 5-Phosphoribosylamine + Diphosphate + L-Glutamate <=> L-Glutamine + 5-Phospho-alpha-D-ribose 1-diphosphate + H2O (R01072, EC 2.4.2.14). Catalysed by amidophosphoribosyltransferase: purF (L3J17_15930).
  L-Leucine <=> 4-Methyl-2-oxopentanoate. L-Leucine + 2-Oxoglutarate <=> 4-Methyl-2-oxopentanoate + L-Glutamate (R01090, EC 2.6.1.42). Catalysed by branched-chain amino acid aminotransferase: ilvE, pabC.
  beta-D-Glucose <=> beta-D-Glucose 6-phosphate. ATP + beta-D-Glucose <=> ADP + beta-D-Glucose 6-phosphate (R01600, EC 2.7.1.2). Catalysed by glucokinase: L3J17_05035.
  Apo-[acyl-carrier protein] <=> Acyl-carrier protein. CoA + Apo-[acyl-carrier protein] <=> Adenosine 3',5'-bisphosphate + Acyl-carrier protein (R01625, EC 2.7.8.7). Catalysed by holo-[acyl-carrier protein] synthase: acpS (L3J17_01405).
  alpha-D-Glucose <=> alpha-D-Glucose 6-phosphate. ATP + alpha-D-Glucose <=> ADP + alpha-D-Glucose 6-phosphate (R01786, EC 2.7.1.2). Catalysed by glucokinase: L3J17_05035.
  N-Acetylornithine <=> N-Acetyl-L-glutamate 5-semialdehyde. N-Acetylornithine + 2-Oxoglutarate <=> N-Acetyl-L-glutamate 5-semialdehyde + L-Glutamate (R02283, EC 2.6.1.11). Catalysed by acetylornithine/N-succinyldiaminopimelate aminotransferase: L3J17_05000.
  (S)-3-Hydroxybutanoyl-CoA <=> Crotonoyl-CoA. (S)-3-Hydroxybutanoyl-CoA <=> Crotonoyl-CoA + H2O (R03026, EC 4.2.1.150). Catalysed by short-chain-enoyl-CoA hydratase: L3J17_01440.
  Links (S)-2-Methylbutanoyl-CoA and CoA. (S)-2-Methylbutanoyl-CoA + Enzyme N6-(dihydrolipoyl)lysine <=> CoA + [Dihydrolipoyllysine-residue (2-methylpropanoyl)transferase] S-(2-methylbutanoyl)dihydrolipoyllysine (R03174, EC 2.3.1.168). Catalysed by 2-oxoisovalerate dehydrogenase E2 component (dihydrolipoyl transacylase): L3J17_00735.
  5-Phosphoribosylamine <=> 5'-Phosphoribosylglycinamide. ATP + 5-Phosphoribosylamine + Glycine <=> ADP + Orthophosphate + 5'-Phosphoribosylglycinamide (R04144, EC 6.3.4.13). Catalysed by phosphoribosylamine---glycine ligase: L3J17_11760, purD (L3J17_12165).
  5'-Phosphoribosylglycinamide <=> 5'-Phosphoribosyl-N-formylglycinamide. 10-Formyltetrahydrofolate + 5'-Phosphoribosylglycinamide <=> Tetrahydrofolate + 5'-Phosphoribosyl-N-formylglycinamide (R04325, EC 2.1.2.2). Catalysed by phosphoribosylglycinamide formyltransferase 1: purN (L3J17_14980).
  5'-Phosphoribosyl-N-formylglycinamide <=> 2-(Formamido)-N1-(5'-phosphoribosyl)acetamidine. ATP + 5'-Phosphoribosyl-N-formylglycinamide + L-Glutamine + H2O <=> ADP + Orthophosphate + 2-(Formamido)-N1-(5'-phosphoribosyl)acetamidine + L-Glutamate (R04463, EC 6.3.5.3). Catalysed by phosphoribosylformylglycinamidine synthase subunit PurQ / glutaminase: purQ; phosphoribosylformylglycinamidine synthase subunit PurSL: purL (L3J17_04505).
  2-(Formamido)-N1-(5'-phosphoribosyl)acetamidine <=> Aminoimidazole ribotide. ATP + 2-(Formamido)-N1-(5'-phosphoribosyl)acetamidine <=> ADP + Orthophosphate + Aminoimidazole ribotide (R04208, EC 6.3.3.1). Catalysed by phosphoribosylformylglycinamidine cyclo-ligase: purM (L3J17_15950).
  5-Carboxyamino-1-(5-phospho-D-ribosyl)imidazole <=> 1-(5-Phospho-D-ribosyl)-5-amino-4-imidazolecarboxylate (R07405, EC 5.4.99.18). Catalysed by 5-(carboxyamino)imidazole ribonucleotide mutase: purE (L3J17_11480).
  1-(5-Phospho-D-ribosyl)-5-amino-4-imidazolecarboxylate <=> 1-(5'-Phosphoribosyl)-5-amino-4-(N-succinocarboxamide)-imidazole. ATP + 1-(5-Phospho-D-ribosyl)-5-amino-4-imidazolecarboxylate + L-Aspartate <=> ADP + Orthophosphate + 1-(5'-Phosphoribosyl)-5-amino-4-(N-succinocarboxamide)-imidazole (R04591, EC 6.3.2.6). Catalysed by phosphoribosylaminoimidazole-succinocarboxamide synthase: L3J17_15980.
  1-(5'-Phosphoribosyl)-5-amino-4-(N-succinocarboxamide)-imidazole <=> 1-(5'-Phosphoribosyl)-5-amino-4-imidazolecarboxamide. 1-(5'-Phosphoribosyl)-5-amino-4-(N-succinocarboxamide)-imidazole <=> Fumarate + 1-(5'-Phosphoribosyl)-5-amino-4-imidazolecarboxamide (R04559, EC 4.3.2.2). Catalysed by adenylosuccinate lyase: purB (L3J17_13010).
  1-(5'-Phosphoribosyl)-5-amino-4-imidazolecarboxamide <=> 1-(5'-Phosphoribosyl)-5-formamido-4-imidazolecarboxamide. 10-Formyltetrahydrofolate + 1-(5'-Phosphoribosyl)-5-amino-4-imidazolecarboxamide <=> Tetrahydrofolate + 1-(5'-Phosphoribosyl)-5-formamido-4-imidazolecarboxamide (R04560, EC 2.1.2.3). Catalysed by phosphoribosylaminoimidazolecarboxamide formyltransferase / IMP cyclohydrolase: purH.
  2-Octaprenyl-6-methoxy-1,4-benzoquinone <=> 2-Octaprenyl-3-methyl-6-methoxy-1,4-benzoquinone. 2-Octaprenyl-6-methoxy-1,4-benzoquinone + S-Adenosyl-L-methionine <=> 2-Octaprenyl-3-methyl-6-methoxy-1,4-benzoquinone + S-Adenosyl-L-homocysteine (R04990). Catalysed by demethylmenaquinone methyltransferase / 2-methoxy-6-polyprenyl-1,4-benzoquinol methylase: ubiE.
  Diplopterol <=> Squalene. Squalene + H2O <=> Diplopterol (R07323, EC 4.2.1.129). Catalysed by squalene-hopene/tetraprenyl-beta-curcumene cyclase: shc (L3J17_11495).
  UDP-glucose <=> D-Glucose 1-phosphate. UTP + D-Glucose 1-phosphate <=> Diphosphate + UDP-glucose (R00289, EC 2.7.7.9). Catalysed by UTP---glucose-1-phosphate uridylyltransferase: L3J17_14320.
  UDP-glucose <=> alpha,alpha'-Trehalose 6-phosphate. UDP-glucose + alpha-D-Glucose 6-phosphate <=> UDP + alpha,alpha'-Trehalose 6-phosphate (R02737, EC 2.4.1.15). Catalysed by trehalose 6-phosphate synthase: L3J17_03220.
  alpha,alpha'-Trehalose 6-phosphate <=> alpha,alpha-Trehalose. alpha,alpha'-Trehalose 6-phosphate + H2O <=> alpha,alpha-Trehalose + Orthophosphate (R02778, EC 3.1.3.12). Catalysed by trehalose 6-phosphate phosphatase: otsB (L3J17_03225).
  Links UDP-glucose and UDP-6-sulfoquinovose. UDP-glucose + Sulfite <=> UDP-6-sulfoquinovose + H2O (R05775, EC 3.13.1.1). Catalysed by UDP-sulfoquinovose synthase: L3J17_13160.
  Enzyme N6-(dihydrolipoyl)lysine + NAD+ <=> Enzyme N6-(lipoyl)lysine + NADH + H+ (R07618, EC 1.8.1.4). Catalysed by dihydrolipoyl dehydrogenase: lpdA.

Other genes on the map
  ppdK (L3J17_15140): pyruvate, phosphate dikinase [K01006; EC 2.7.9.1]
  plsX (L3J17_09450): phosphate acyltransferase PlsX [K03621; EC 2.3.1.274]

The pathway described above: Biosynthesis of secondary metabolites - Candidatus Jettenia sp.
KEGG pathway jet01110

Modules complete in this genome
  Lysine biosynthesis, DAP aminotransferase pathway, aspartate => lysine (M00527)
  Valine/isoleucine biosynthesis, pyruvate => valine / 2-oxobutanoate => isoleucine (M00019)
  Cysteine biosynthesis, serine => cysteine (M00021)
  Shikimate pathway, phosphoenolpyruvate + erythrose-4P => chorismate (M00022)
  Tryptophan biosynthesis, chorismate => tryptophan (M00023)
  Trehalose biosynthesis, D-glucose-1P => trehalose (M00565)
  Leucine biosynthesis, 2-oxoisovalerate => 2-oxoisocaproate (M00432)
  Heme biosynthesis, archaea, siroheme => heme (M00847)
  dTDP-L-Rha biosynthesis, Glc-1P => dTDP-L-Rha (M00793)

Related pathways
  Glycolysis / Gluconeogenesis; Citrate cycle (TCA cycle); Pentose phosphate pathway; Ascorbate and aldarate metabolism; Ubiquinone and other terpenoid-quinone biosynthesis; Arginine biosynthesis; Purine metabolism; Alanine, aspartate and glutamate metabolism; Glycine, serine and threonine metabolism; Monobactam biosynthesis; Cysteine and methionine metabolism; Valine, leucine and isoleucine degradation; Valine, leucine and isoleucine biosynthesis; Lysine biosynthesis; Carbapenem biosynthesis; Histidine metabolism; Tryptophan metabolism; Phenylalanine, tyrosine and tryptophan biosynthesis; Novobiocin biosynthesis; Cyanoamino acid metabolism; Starch and sucrose metabolism; Streptomycin biosynthesis; Polyketide sugar unit biosynthesis; Acarbose and validamycin biosynthesis; Glycerophospholipid metabolism; Glyoxylate and dicarboxylate metabolism; Butanoate metabolism; Riboflavin metabolism; Pantothenate and CoA biosynthesis; Porphyrin metabolism; Terpenoid backbone biosynthesis; Sesquiterpenoid and triterpenoid biosynthesis; Biosynthesis of various plant secondary metabolites
